AGORA 1.03 Bifidobacterium dentium ATCC 27678: Aminosugar metabolism
Organism: Bifidobacterium dentium ATCC 27678
8 reactions and 7 genes.

reaction | equation | compartment | EC | gene rule | PMID
N-Acetylglucosamine 2-Epimerase | N-acetyl-D-glucosamine <-> N-acetyl-D-mannosamine | cytosol | 5.1.3.8 | 6666666.58910.peg.1435 | -
N-Acetylglucosamine-6-Phosphate Deacetylase | N-acetyl-D-glucosamine 6-phosphate(2-) + H2O -> acetate + D-Glucosamine 6-phosphate | cytosol | 3.5.1.25 | 6666666.58910.peg.923 | -
Glutamine-Fructose-6-Phosphate Transaminase | D-Fructose 6-phosphate + L-glutamine -> D-Glucosamine 6-phosphate + L-glutamate(1-) | cytosol | 2.6.1.16 | 6666666.58910.peg.90 | -
UDP-N-Acetylglucosamine Diphosphorylase | N-Acetyl-D-glucosamine 1-phosphate + H+ + UTP -> Diphosphate + UDP-N-acetyl-alpha-D-glucosamine(2-) | cytosol | 2.7.7.23 | 6666666.58910.peg.1731 | -
UDP-N-Acetylglucosamine 4-Epimerase | UDP-N-acetyl-alpha-D-glucosamine(2-) <-> UDP-N-acetyl-D-galactosamine(2-) | cytosol | 5.1.3.2, 5.1.3.7 | 6666666.58910.peg.210 | -
UDP-N-acetylglucosamine acyltransferase | (R)-3-Hydroxytetradecanoyl-[acyl-carrier protein] + UDP-N-acetyl-alpha-D-glucosamine(2-) <-> acyl carrier protein + UDP-3-O-(3-hydroxytetradecanoyl)-N-acetylglucosamine | cytosol | 2.3.1.129 | - | -
UDP-N-acetylglucosamine 1-carboxyvinyltransferase (EC 2.5.1.7) | Phosphoenolpyruvate + UDP-N-acetyl-alpha-D-glucosamine(2-) <-> phosphate + UDP-N-acetyl-3-O-(1-carboxyvinyl)-D-glucosamine | cytosol | 2.5.1.7 | 6666666.58910.peg.458 | -
UDPgalactopyranose mutase | UDP-D-galactose(2-) -> UDP-D-galacto-1,4-furanose | cytosol | 5.4.99.9 | 6666666.58910.peg.486 | -